One subsystem of AGORA 1.03 Bifidobacterium animalis lactis AD011, a genome-scale metabolic model of Bifidobacterium animalis lactis AD011: 21 reactions and 11 genes.

1. dihydroxy-acid dehydratase (2,3-dihydroxy-3-methylbutanoate), EC 4.2.1.9
   (R)-2,3-Dihydroxy-3-methylbutanoate → 3-methyl-2-oxobutanoate + H2O  (cytosol)
   Genes: 442563.3.peg.1214

2. 3-methyl-2-oxobutanoate synthase
   3-Carboxy-3-hydroxy-4-methylpentanoate + CoA + H+ ⇌ 3-methyl-2-oxobutanoate + Acetyl-CoA + H2O  (cytosol)
   Genes: 442563.3.peg.218

3. Valine Transaminase, EC 2.6.1.42, 2.6.1.6
   2-Oxoglutarate + L-valine ⇌ 3-methyl-2-oxobutanoate + L-glutamate(1-)  (cytosol)
   Genes: 442563.3.peg.1475

4. Valine-pyruvate aminotransferase, reversible, EC 2.6.1.66
   pyruvate + L-valine ⇌ 3-methyl-2-oxobutanoate + L-alanine  (cytosol)
   Genes: 442563.3.peg.551

5. Isoleucine Transaminase, EC 2.6.1.42
   2-Oxoglutarate + L-isoleucine ⇌ 3-methyl-2-oxopentanoate + L-glutamate(1-)  (cytosol)
   Genes: 442563.3.peg.1475

6. Leucine Transaminase, EC 2.6.1.42, 2.6.1.6, 2.6.1.67
   2-Oxoglutarate + L-leucine ⇌ 4-methyl-2-oxopentanoate + L-glutamate(1-)  (cytosol)
   Genes: 442563.4.peg.1477

7. 3-isopropylmalate dehydrogenase (EC 1.1.1.85)
   3-Carboxy-2-hydroxy-4-methylpentanoate + NAD+ ⇌ 3-Carboxy-4-methyl-2-oxopentanoate + H+ + NADH  (cytosol)
   Genes: 442563.3.peg.595

8. 2-Oxo-4-methyl-3-carboxypentanoate decarboxylation, EC 1.1.1.85
   3-Carboxy-4-methyl-2-oxopentanoate + H+ → 4-methyl-2-oxopentanoate + CO2  (cytosol)

9. 3-isopropylmalate dehydratase, EC 4.2.1.33
   3-Carboxy-2-hydroxy-4-methylpentanoate ⇌ 2-Isopropylmaleate + H2O  (cytosol)
   Genes: 442563.3.peg.240 and 442563.3.peg.241

10. 2-isopropylmalate hydratase, EC 4.2.1.33
   2-Isopropylmaleate + H2O ⇌ 3-Carboxy-3-hydroxy-4-methylpentanoate  (cytosol)
   Genes: 442563.3.peg.240 and 442563.3.peg.241

11. ketol-acid reductoisomerase (2,3-dihydroxy-3-methylbutanoate), EC 1.1.1.383, 1.1.1.86
   (R)-2,3-Dihydroxy-3-methylbutanoate + NADP+ ⇌ (S)-2-Acetolactate + H+ + NADPH  (cytosol)
   Genes: 442563.3.peg.145

12. 2-Acetolactate pyruvate-lyase (carboxylating), EC 2.2.1.6
   (S)-2-Acetolactate + Thiamine diphosphate ⇌ Hydroxy ethyl Thiamin diphosphate + pyruvate  (cytosol)
   Genes: 442563.3.peg.278 and 442563.3.peg.279

13. (S)-2-Aceto-2-hydroxybutanoate pyruvate-lyase (carboxylating)
   2-Oxobutanoate + Hydroxy ethyl Thiamin diphosphate ⇌ (S)-2-Aceto-2-hydroxybutanoate + Thiamine diphosphate  (cytosol)
   Genes: 442563.3.peg.278 and 442563.3.peg.279

14. (S)-2-Aceto-2-hydroxybutanoate isomerase
   (S)-2-Aceto-2-hydroxybutanoate ⇌ (R)-3-Hydroxy-3-methyl-2-oxopentanoate  (cytosol)
   Genes: 442563.3.peg.145

15. (R)-2,3-Dihydroxy-3-methylpentanoate:NADP+ oxidoreductase
   (R)-2,3-Dihydroxy-3-methylpentanoate + NADP+ ⇌ (R)-3-Hydroxy-3-methyl-2-oxopentanoate + H+ + NADPH  (cytosol)
   Genes: 442563.3.peg.145

16. ketol-acid reductoisomerase (2-Acetolactate), EC 1.1.1.86
   (S)-2-Aceto-2-hydroxybutanoate + H+ + NADPH ⇌ (R)-2,3-Dihydroxy-3-methylpentanoate + NADP+  (cytosol)
   Genes: 442563.3.peg.145

17. Dihydroxy-acid dehydratase (2,3-dihydroxy-3-methylpentanoate), EC 4.2.1.9
   (R)-2,3-Dihydroxy-3-methylpentanoate → 3-methyl-2-oxopentanoate + H2O  (cytosol)
   Genes: 442563.3.peg.1214

18. pyruvatethiamin diphosphate acetaldehydetransferase
   H+ + pyruvate + Thiamine diphosphate → CO2 + Hydroxy ethyl Thiamin diphosphate  (cytosol)
   Genes: 442563.3.peg.278 and 442563.3.peg.279

19. Lipoamide synthase
   S-Acetyldihydrolipoamide + Thiamine diphosphate → Hydroxy ethyl Thiamin diphosphate + lipoamide  (cytosol)

20. (S)-2-Acetolactate isomerase
   (S)-2-Acetolactate ⇌ 2-Oxo-3-hydroxyisovalerate  (cytosol)
   Genes: 442563.3.peg.145

21. ketol-acid reductoisomerase (2,3-dihydroxy-3-methylbutanoate)
   (R)-2,3-Dihydroxy-3-methylbutanoate + NADP+ ⇌ 2-Oxo-3-hydroxyisovalerate + H+ + NADPH  (cytosol)
   Genes: 442563.3.peg.145

Subsystem: Valine, leucine, and isoleucine metabolism